# Phosphatidylethanolamine Biosynthesis PE(22:5(7Z,10Z,13Z,16Z,19Z)/14:0) (SMP0167127, PW168796)

Organism: Rattus norvegicus
Category: Metabolite Pathway / Metabolic
Propagated by homology from SMP0015780

## Reactions among these elements
1. Ethanolamine + Adenosine triphosphate => O-Phosphoethanolamine + Adenosine diphosphate + Hydrogen Ion; catalysed by Choline/ethanolamine kinase (Chka)
2. CDP-ethanolamine + DG(22:5(7Z,10Z,13Z,16Z,19Z)/14:0/0:0) => Cytidine monophosphate + PE(22:5(7Z,10Z,13Z,16Z,19Z)/14:0); catalysed by Choline/ethanolaminephosphotransferase
3. PC(22:5(7Z,10Z,13Z,16Z,19Z)/14:0) + L-Serine => Choline + PS(22:5(7Z,10Z,13Z,16Z,19Z)/14:0); catalysed by Phosphatidylserine synthase
4. PS(22:5(7Z,10Z,13Z,16Z,19Z)/14:0) => PE(22:5(7Z,10Z,13Z,16Z,19Z)/14:0) + Carbon dioxide; catalysed by Phosphatidylserine decarboxylase

## Proteins
Choline/ethanolamine kinase; Choline-phosphate cytidylyltransferase B; PhosphatidylSerine SYnthase; Choline/EthanolaminePhosphoTransferase

## Genes in the diagram
Etnk2, Pcyt1b, Ptdss1, Pisd, Selenoi

## Metabolites
Adenosine diphosphate; Adenosine triphosphate; Carbon dioxide; CDP-ethanolamine; Choline; Cytidine monophosphate; Cytidine triphosphate; DG(22:5(7Z,10Z,13Z,16Z,19Z)/14:0/0:0); Ethanolamine; Hydrogen Ion; L-Serine; O-Phosphoethanolamine; PC(22:5(7Z,10Z,13Z,16Z,19Z)/14:0); PE(22:5(7Z,10Z,13Z,16Z,19Z)/14:0); Phosphatidylcholine; PS(22:5(7Z,10Z,13Z,16Z,19Z)/14:0); Pyrophosphate

## Summary
Phosphatidylethanolamines (PE) are a class of phospholipids that incorporate a phosphoric acid headgroup into a diacylglycerol backbone. They are the second most abundant phospholipid in eukaryotic cell membranes, and contrary to phosphatidylcholine, it is concentrated with phosphatidylserine in the cell membrane's inner leaflet. In Homo sapiens, there exist two phosphatidylethanolamine biosynthesis pathways. In the visualization, all enzymes that are dark green in colour are membrane-localized. The first pathway synthesizes phosphatidylethanolamine from ethanolamine via the Kennedy pathway. First, the cytosol-localized enzyme choline/ethanolamine kinase catalyzes the conversion of choline into phosphocholine. Second, choline-phosphate cytidylyltransferase, localized to the endoplasmic reticulum membrane, catalyzes the conversion of phosphocholine to CDP-choline. Last, choline/ethanolaminephosphotransferase catalyzes phosphatidylcholine biosynthesis from CDP-choline. It requires either magnesium or manganese ions as cofactors. Phosphatidylethanolamine is also synthesized from phosphatidylserine at the mitochondrial inner membrane by phosphatidylserine decarboxylase. Phosphatidylserine, itself, is synthesized using a base-exchange reaction with phosphatidylcholine. This reaction is catalyzed by phosphatidylserine synthase which is located in the endoplasmic reticulum membrane.

## References
PMID 15057822, PMID 15632090, PMID 22673903